Vitamin B6 metabolism in Homo sapiens
Subsystem of Results_IEM_Recon3DStar (opencobra/COBRA.papers), a genome-scale metabolic model of Homo sapiens. It holds 11 reactions and 4 genes.

1. Hypothetical Enyme, EC 1.1.1.225
   H2O + Pyridoxamine 5'-phosphate → Phosphate + Pyridoxamine  (cytosol)
   Genes: PDXP
   Evidence: PMID 14643063, 7650035
   Note: Microsomal rxn see PMID: 14643063 substrate specificity still not clear (nad vs nadp) NJ

2. Pyridoxamine:Oxygen Oxidoreductase (Deaminating), EC 2.7.1.1
   H2O + O2 + Pyridoxamine → Hydrogen peroxide + Ammonium + Pyridoxal  (cytosol)
   Genes: PNPO
   Evidence: PMID 16906315, 7061426, 7150652, 8717435

3. Pyridoxal Dehydrogenase, EC 4.2.3.12
   H2O + O2 + Pyridoxal → Hydrogen peroxide + 4-Pyridoxate  (cytosol)
   Genes: AOX1
   Evidence: PMID 10727395
   Note: Formery EC 4.6.1.10; New EC 4.2.3.12 catalyses triphosphate elimination and an intramolecular redox reaction in the presence of Mg2+. It has been identified in human liver. The product is 6-pyruvoyltetrahydrobiopterin

4. Pyridoxal Kinase, EC 2.3.1.57
   ATP + Pyridoxal → H+ + ADP + Pyridoxal 5'-phosphate  (cytosol)
   Genes: PDXK
   Evidence: PMID 12803540

5. Pyridoxal 5-Phosphate Phosphatase, EC 1.4.3.6
   H2O + Pyridoxal 5'-phosphate → Phosphate + Pyridoxal  (cytosol)
   Genes: PDXP
   Evidence: PMID 9119395

6. Pyridoxamine Kinase
   ATP + Pyridoxamine → H+ + ADP + Pyridoxamine 5'-phosphate  (cytosol)
   Genes: PDXK

7. Pyridoxamine 5'-Phosphate Oxidase
   H2O + O2 + Pyridoxamine 5'-phosphate → Hydrogen peroxide + Ammonium + Pyridoxal 5'-phosphate  (cytosol)
   Genes: PNPO
   Evidence: PMID 10944470

8. Pyridoxine 5'-Phosphate Oxidase
   O2 + Pyridoxine 5'-phosphate → Hydrogen peroxide + Pyridoxal 5'-phosphate  (cytosol)
   Genes: PNPO
   Evidence: PMID 11826283, 7912658
   Note: for PC secretion into bile NJ

9. Pyridoxine 5-Phosphate Phosphatase, EC 3.1.4.17
   H2O + Pyridoxine 5'-phosphate → Phosphate + Pyridoxine  (cytosol)
   Genes: PDXP
   Evidence: PMID 10725373, 10872825, 10906126, 10952971, 11050148, 11114167, 12038792, 12135876, 12154085, 12388353, 12681444, 12764607, 14604994, 15147193, 15272012, 15480303, 8884271, 9210593, 9419816

10. Pyridoxine:Oxygen Oxidoreductase (Deaminating), EC 2.7.1.1
   O2 + Pyridoxine → Hydrogen peroxide + Pyridoxal  (cytosol)
   Genes: PNPO
   Evidence: PMID 16906315, 7061426, 7150652, 8717435

11. Pyridoxine Kinase
   ATP + Pyridoxine → H+ + ADP + Pyridoxine 5'-phosphate  (cytosol)
   Genes: PDXK